Cardiolipin Biosynthesis CL(10:0/14:0/22:0/24:0) (PW004232)

Organism: Saccharomyces cerevisiae S288C
Source: YMDB

Proteins:
Probable 1-acyl-sn-glycerol-3-phosphate acyltransferase (SLC1, YDL052C, P33333); Glycerol-3-phosphate O-acyltransferase 1 (GPT1, YBL011W, P32784); Glycerol-3-phosphate O-acyltransferase 2 (GPT2, YKR067W, P36148); Lysophospholipid acyltransferase (ALE1, YOR175C, Q08548); CDP-diacylglycerol--glycerol-3-phosphate 3-phosphatidyltransferase (PGS1, YCL004W, P25578); Phosphatidate cytidylyltransferase (CDS1, YBR029C, P38221); Cardiolipin synthase (CRD1, YDL142C, Q07560); Lipase 5 (TGL5, YOR081C, Q12043); Lipase 4 (TGL4, YKR089C, P36165); Phosphatidylglycerophosphatase GEP4, mitochondrial (GEP4, YHR100C, P38812); Taz1p (N1NWI7); Cld1p (N1P9W4); Mitochondrial distribution and morphology protein 35 (MDM35, YKL053C-A, O60200); Mitochondrial distribution and morphology protein 10 (MDM10, YAL010C, P18409); Maintenance of mitochondrial morphology protein 1 (MMM1, YLL006W, P41800); Mitochondrial distribution and morphology protein 34 (MDM34, YGL219C, P53083); Phosphatidate cytidylyltransferase, mitochondrial (TAM41, YGR046W, P53230); Protein UPS1, mitochondrial (UPS1, YLR193C, Q05776); Lysophosphatidic acid:oleoyl-CoA acyltransferase 1 (LOA1, YPR139C, Q06508); Mitochondrial distribution and morphology protein 12 (MDM12, YOL009C, Q92328)

Metabolites:
Coenzyme A; Glycerol 3-phosphate; Pyrophosphate; LPA(16:0/0:0); Cytidine triphosphate; Palmityl-CoA; Dihydroxyacetone phosphate; Cytidine monophosphate; NADPH; NADP; hexadec-2-enoyl-CoA; palmitoyl-CoA; hydron; water; phosphate; PA(16:0/16:1(9Z)); CL(10:0/14:0/22:0/24:0); 1-MLCL(0:0/10:0/14:0/22:0); 2-MLCL(10:0/14:0/22:0/0:0); CDP-DG(10:0/14:0); CDP-DG(22:0/24:0); PA(10:0/14:0); PGP(16:0/16:0); PG(16:0/16:0); Glycerone phosphate

Reactions of these enzymes among the pathway's metabolites:
1. PA(10:0/14:0) + Hydrogen Ion + Cytidine triphosphate => Pyrophosphate + CDP-DG(10:0/14:0); enzyme: Phosphatidate cytidylyltransferase (CDS1), Phosphatidate cytidylyltransferase, mitochondrial (TAM41)
2. CDP-DG(10:0/14:0) + Glycerol 3-phosphate => PGP(16:0/16:0) + Hydrogen Ion + Cytidine monophosphate; enzyme: CDP-diacylglycerol--glycerol-3-phosphate 3-phosphatidyltransferase (PGS1)
3. PGP(16:0/16:0) + water => phosphate + PG(16:0/16:0); enzyme: Phosphatidylglycerophosphatase GEP4, mitochondrial (GEP4)
4. PG(16:0/16:0) + CDP-DG(22:0/24:0) => Cytidine monophosphate + Hydrogen Ion + CL(10:0/14:0/22:0/24:0); enzyme: Cardiolipin synthase (CRD1)
5. CL(10:0/14:0/22:0/24:0) => 1-MLCL(0:0/10:0/14:0/22:0); enzyme: Cld1p (N1P9W4)
6. 2-MLCL(10:0/14:0/22:0/0:0) => CL(10:0/14:0/22:0/24:0); enzyme: Taz1p (N1NWI7)